A KEGG organism pathway
Organism: Chlamydia trachomatis E/SotonE4 (Prokaryotes > Bacteria > Chlamydiota > Chlamydia)
Derived from the reference map by orthology, which does not show that the pathway is active here.

## Genes
- SOTONE4_00323: DNA-directed RNA polymerase subunit beta [K03043; EC 2.7.7.6]
- SOTONE4_00322: DNA-directed RNA polymerase subunit beta' [K03046; EC 2.7.7.6]
- SOTONE4_00538: DNA-directed RNA polymerase subunit alpha [K03040; EC 2.7.7.6]

This pathway is RNA polymerase - Chlamydia trachomatis E/SotonE4.
KEGG pathway ctre03020
Class: Genetic Information Processing > Transcription
